Cardiolipin Biosynthesis CL(i-13:0/a-25:0/i-24:0/i-20:0) (SMP0056881, PW057802)

Organism: Homo sapiens
Category: Disease

Description
Cardiolipin (CL) is an important component of the inner mitochondrial membrane where it constitutes about 20% of the total lipid composition. It is essential for the optimal function of numerous enzymes that are involved in mitochondrial energy metabolism. (Wikipedia) Cardiolipin biosynthesis occurs mainly in the mitochondria, but there also exists an alternative synthesis route for CDP-diacylglycerol that takes place in the endoplasmic reticulum. This second route may supplement this pathway. All membrane-localized enzymes are coloured dark green in the image. First, dihydroxyacetone phosphate (or glycerone phosphate) from glycolysis is used by the cytosolic enzyme glycerol-3-phosphate dehydrogenase [NAD(+)] to synthesize sn-glycerol 3-phosphate. Second, the mitochondrial outer membrane enzyme glycerol-3-phosphate acyltransferase esterifies an acyl-group to the sn-1 position of sn-glycerol 3-phosphate to form 1-acyl-sn-glycerol 3-phosphate (lysophosphatidic acid or LPA). Third, the enzyme 1-acyl-sn-glycerol-3-phosphate acyltransferase converts LPA into phosphatidic acid (PA or 1,2-diacyl-sn-glycerol 3-phosphate) by esterifying an acyl-group to the sn-2 position of the glycerol backbone. PA is then transferred to the inner mitochondrial membrane to continue cardiolipin synthesis. Fourth, magnesium-dependent phosphatidate cytidylyltransferase catalyzes the conversion of PA into CDP-diacylglycerol. Fifth, CDP-diacylglycerol--glycerol-3-phosphate 3-phosphatidyltransferase synthesizes phosphatidylglycerophosphate (PGP). Sixth, phosphatidylglycerophosphatase and protein-tyrosine phosphatase dephosphorylates PGP to form phosphatidylglycerol (PG). Last, cardiolipin synthase catalyzes the synthesis of cardiolipin by transferring a phosphatidyl group from a second CDP-diacylglycerol to PG. It requires a divalent metal cation cofactor. Newly synthesized cardiolipins undergo remodeling, a process carried out by the enzyme tafazzin. A mutated tafazzin gene disrupts this post-synthetic remodeling and causes Barth syndrome (BTHS), an X-linked human disease (PMID: 16973164). BTHS patients seem to lack acyl specificity and consequently, many potential cardiolipin species can exist (PMID: 16226238).

Proteins
Phosphatidate cytidylyltransferase 2 (CDS2, O95674); Cardiolipin synthase (CRLS1, Q9UJA2); CDP-diacylglycerol--glycerol-3-phosphate 3-phosphatidyltransferase, mitochondrial (PGS1, Q32NB8); Glycerol-3-phosphate acyltransferase 1, mitochondrial (GPAM, Q9HCL2); Glycerol-3-phosphate dehydrogenase [NAD(+)], cytoplasmic (GPD1, P21695); Phosphatidylglycerophosphatase and protein-tyrosine phosphatase 1 (PTPMT1, Q8WUK0); 1-acyl-sn-glycerol-3-phosphate acyltransferase epsilon (AGPAT5, Q9NUQ2)

Metabolites
Anteisopentacosanoyl-CoA; CDP-DG(i-13:0/a-25:0); CDP-DG(i-24:0/i-20:0); CL(i-13:0/a-25:0/i-24:0/i-20:0); Coenzyme A; Cytidine monophosphate; Cytidine triphosphate; Dihydroxyacetone phosphate; Glycerol 3-phosphate; Hydrogen Ion; Isotridecanoyl-CoA; LPA(i-13:0/0:0); NAD; NADH; PA(i-13:0/a-25:0); PG(i-13:0/a-25:0); PGP(i-13:0/a-25:0); Phosphate; Pyrophosphate; Water

Reactions
1. NADH + Dihydroxyacetone phosphate + Hydrogen Ion => NAD + Glycerol 3-phosphate; enzyme: Glycerol-3-phosphate dehydrogenase [NAD(+)], cytoplasmic (GPD1)
2. Isotridecanoyl-CoA + Glycerol 3-phosphate => Coenzyme A + LPA(i-13:0/0:0); enzyme: Glycerol-3-phosphate acyltransferase 1, mitochondrial (GPAM)
3. LPA(i-13:0/0:0) + Anteisopentacosanoyl-CoA => Coenzyme A + PA(i-13:0/a-25:0); enzyme: 1-acyl-sn-glycerol-3-phosphate acyltransferase epsilon (AGPAT5)
4. Cytidine triphosphate + PA(i-13:0/a-25:0) => CDP-DG(i-13:0/a-25:0) + Pyrophosphate; enzyme: Phosphatidate cytidylyltransferase 2 (CDS2); EC 2.7.7.41
5. CDP-DG(i-13:0/a-25:0) + Glycerol 3-phosphate => Cytidine monophosphate + PGP(i-13:0/a-25:0); enzyme: CDP-diacylglycerol--glycerol-3-phosphate 3-phosphatidyltransferase, mitochondrial (PGS1); EC 2.7.8.5
6. Water + PGP(i-13:0/a-25:0) => PG(i-13:0/a-25:0) + Phosphate; enzyme: Phosphatidylglycerophosphatase and protein-tyrosine phosphatase 1 (PTPMT1)
7. CDP-DG(i-24:0/i-20:0) + PG(i-13:0/a-25:0) => Cytidine monophosphate + CL(i-13:0/a-25:0/i-24:0/i-20:0); enzyme: Cardiolipin synthase (CRLS1)

Linked pathways
Glycolysis via Dihydroxyacetone phosphate

References
PMID 16678169, PMID 21173190, PMID 22409430, PMID 18238778, PMID 16460752, PMID 24549054, PMID 7772607, PMID 14702039, PMID 17974005